One subsystem of Methylococcus capsulatus str. Bath SEED model (ModelSEED/ProjectNotebooks), a genome-scale metabolic model of Methylococcus capsulatus str. Bath: 9 reactions and 8 genes.

reaction | equation | compartment | EC | gene rule | PMID
Chorismate pyruvate-lyase (amino-accepting) | L-Glutamine + Chorismate → Pyruvate + L-Glutamate + H+ + Anthranilate | cytosol | 4.1.3.27 | peg.2515 and peg.2516 | -
N-(5-Phospho-D-ribosyl)anthranilate:pyrophosphate | Anthranilate + PRPP → PPi + N-5-phosphoribosyl-anthranilate | cytosol | 2.4.2.18 | peg.2517 | -
N-(5-Phospho-beta-D-ribosyl)anthranilate ketol-isomerase | N-5-phosphoribosyl-anthranilate ⇌ 1-(2-carboxyphenylamino)-1-deoxyribulose 5-phosphate | cytosol | 5.3.1.24 | peg.2433 | -
1-(2-Carboxyphenylamino)-1-deoxy-D-ribulose-5-phosphate | H+ + 1-(2-carboxyphenylamino)-1-deoxyribulose 5-phosphate → H2O + CO2 + Indoleglycerol phosphate | cytosol | 4.1.1.48 | peg.2518 | -
L-Serine hydro-lyase (adding indoleglycerol-phosphate) | L-Serine + Indoleglycerol phosphate ⇌ H2O + L-Tryptophan + Glyceraldehyde3-phosphate | cytosol | 4.2.1.20 | peg.2431 and peg.2432 | -
L-Serine hydro-lyase (adding indoleglycerol-phosphate) | L-Serine + indol ⇌ H2O + L-Tryptophan | cytosol | 4.2.1.20 | peg.2431 and peg.2432 | -
(1S,2R)-1-C-(indol-3-yl)glycerol 3-phosphate | Indoleglycerol phosphate ⇌ Glyceraldehyde3-phosphate + indol | cytosol | 4.1.2.8 | peg.2431 and peg.2432 | -
N-(5'-Phospho-D-ribosylformimino)-5-amino-1- | phosphoribosylformiminoaicar-phosphate ⇌ phosphoribulosylformimino-AICAR-phosphate | cytosol | 5.3.1.16 | peg.2723 | -
Chorismate pyruvate-lyase (amino-accepting) | NH3 + Chorismate → H2O + Pyruvate + H+ + Anthranilate | cytosol | 4.1.3.27 | peg.2515 and peg.2516 | -

Genes: peg.2518, peg.2431, peg.2432, peg.2515, peg.2516, peg.2723, peg.2517, peg.2433

Subsystem: Tryptophan synthesis